One subsystem of Model Exported from COBRA Toolbox (emilpaulitz/PCM), a genome-scale metabolic model of an organism or community that the file does not name: 39 reactions and 67 genes.

reaction | equation | compartment | EC | gene rule | PMID
1-(5'-phosphoribosyl)-5-amino-4-(N-succinocarboxamide)-imidazole AMP-lyase | (2S)-2-[5-amino-1-(5-O-phosphonato-beta-D-ribosyl)imidazole-4-carboxamido]succinate => Fumarate + 5-amino-1-(5-phospho-D-ribosyl)imidazole-4-carboxamide | chloroplast | 4.3.2.2 | - | -
ATP:dAMP phosphotransferase | Adenosine 5-triphosphate + dAMP <=> Adenosine 5-diphosphate + dADP | chloroplast | 2.7.4.3 | LOC113355935 | -
ATP:AMP phosphotransferase | Adenosine 5-triphosphate + Adenosine 5-monophosphate <=> 2 Adenosine 5-diphosphate | chloroplast | 2.7.4.3 | LOC113355935 | -
ATP:nucleoside-diphosphate phosphotransferase | Adenosine 5-triphosphate + H+, proton + NDP <=> Adenosine 5-diphosphate + Nucleoside triphosphate | chloroplast | 2.7.4.6 | LOC113276495 or LOC113281551 | -
ATP:IDP phosphotransferase | Adenosine 5-triphosphate + H+, proton + IDP <=> Adenosine 5-diphosphate + ITP | chloroplast | 2.7.4.6 | LOC113276495 or LOC113281551 | -
ATP:dIDP phosphotransferase | Adenosine 5-triphosphate + H+, proton + dIDP <=> Adenosine 5-diphosphate + dITP | chloroplast | 2.7.4.6 | LOC113276495 or LOC113281551 | -
ATP:GMP phosphotransferase | Adenosine 5-triphosphate + GMP <=> Adenosine 5-diphosphate + Guanosine diphosphate + 2 H+, proton | chloroplast | 2.7.4.8 | - | -
1-(5-phospho-D-ribosyl)-5-amino-4-imidazolecarboxylate carboxy-lyase | H+, proton + 5-amino-1-(5-phosphonato-D-ribosyl)imidazolium-4-carboxylate <=> CO2, carbon dioxide + 5-Aminoimidazole ribonucleotide | chloroplast | 4.1.1.21 | - | -
ATP:dGDP phosphotransferase | Adenosine 5-triphosphate + H+, proton + dGDP => Adenosine 5-diphosphate + dGTP | chloroplast | 2.7.4.6 | LOC113276495 or LOC113281551 | -
D-Ribose 1,5-phosphomutase | alpha-D-Ribose 1-phosphate <=> 2 H+, proton + D-Ribose 5-phosphate | chloroplast | 5.4.2.2 | LOC113275010 or LOC113304587 or lcl_NC_039361.1_prot_XP_026380222.1_1045 or lcl_NC_039365.1_prot_XP_026409513.1_1039 | -
IMP:NAD+ oxidoreductase | H2O, water + NAD+ + H+, proton + Inosine 5-Monophosphate <=> NADH + Xanthosine 5'-phosphate | chloroplast | 1.1.1.205 | - | -
xanthosine-5'-phosphate:L-glutamine amido-ligase (AMP-forming) | H2O, water + Adenosine 5-triphosphate + Glutamine + Xanthosine 5'-phosphate => Diphosphate, Pyrophosphate + Adenosine 5-monophosphate + Glutamate + 2 H+, proton + GMP | chloroplast | 6.3.5.2 | lcl_NC_039358.1_prot_XP_026419854.1_6684 or lcl_NC_039358.1_prot_XP_026419859.1_6685 or lcl_NC_039360.1_prot_XP_026458002.1_6128 or lcl_NC_039360.1_prot_XP_026458003.1_6129 or lcl_NC_039362.1_prot_XP_026389195.1_5709 | -
AMP:diphosphate phospho-D-ribosyltransferase | Diphosphate, Pyrophosphate + Adenosine 5-monophosphate <=> 5-Phosphoribosyl 1-pyrophosphate + Adenine | chloroplast | 2.4.2.7 | LOC113356665 | -
adenosine:phosphate alpha-D-ribosyltransferase | Orthophosphate + 2 H+, proton + Adenosine <=> Adenine + alpha-D-Ribose 1-phosphate | chloroplast | 2.4.2.1 | Potri.001G272700 or Potri.015G038800 or Potri.006G095000 or Potri.005G239900 or Potri.003G126800 or Potri.012G047600 or Potri.001G464400 or Potri.002G167800 or Potri.016G107300 or Potri.009G040200 or Potri.001G104600 or Potri.003G125400 or Potri.016G109300 or Potri.001G272800 or Potri.001G106100 or Potri.011G162500 or Potri.016G033200 or Potri.001G246900 or Potri.009G067200 or Potri.014G094900 or Potri.002G021800 or Potri.009G067100 or Potri.006G035400 | -
5-phosphoribosylamine:diphosphate phospho-alpha-D-ribosyltransferase (glutamate-amidating) | Diphosphate, Pyrophosphate + Glutamate + 5-phospho-beta-D-ribosylaminium <=> H2O, water + Glutamine + 5-Phosphoribosyl 1-pyrophosphate | chloroplast | 2.4.2.14 | LOC113283092 or LOC113297408 or LOC113299801 or LOC113301994 or LOC113303712 or LOC113319416 or lcl_NC_039364.1_prot_XP_026401644.1_2148 or lcl_NC_039365.1_prot_XP_026406604.1_2706 | -
IMP 1,2-hydrolase (decyclizing) | H2O, water + Inosine 5-Monophosphate <=> 5-Formamidoimidazole-4-carboxamide ribotide | chloroplast | 3.5.4.10 | LOC113284117 or LOC113316657 or lcl_NC_039358.1_prot_XP_026420597.1_6899 or lcl_NC_039362.1_prot_XP_026389321.1_5906 | -
ATP pyrophosphohydrolase | H2O, water + Adenosine 5-triphosphate => Diphosphate, Pyrophosphate + Adenosine 5-monophosphate + H+, proton | chloroplast | - | - | -
adenosine 5'-monophosphate phosphohydrolase | H2O, water + Adenosine 5-monophosphate => Orthophosphate + Adenosine | chloroplast | 3.1.3.5 | lcl_NC_039359.1_prot_XP_026446408.1_672 | -
adenosine aminohydrolase | H2O, water + H+, proton + Adenosine => Ammonia + Inosine | chloroplast | 3.5.4.4 | Potri.011G000100 | -
inosine:phosphate alpha-D-ribosyltransferase | Orthophosphate + 2 H+, proton + Inosine => alpha-D-Ribose 1-phosphate + Hypoxanthine | chloroplast | 2.4.2.1 | Potri.001G272700 or Potri.015G038800 or Potri.006G095000 or Potri.005G239900 or Potri.003G126800 or Potri.012G047600 or Potri.001G464400 or Potri.002G167800 or Potri.016G107300 or Potri.009G040200 or Potri.001G104600 or Potri.003G125400 or Potri.016G109300 or Potri.001G272800 or Potri.001G106100 or Potri.011G162500 or Potri.016G033200 or Potri.001G246900 or Potri.009G067200 or Potri.014G094900 or Potri.002G021800 or Potri.009G067100 or Potri.006G035400 | -
inosine ribohydrolase | H2O, water + Inosine => D-Ribose + Hypoxanthine | chloroplast | 3.2.2.1, 3.2.2.2 | Potri.007G144600 or Potri.013G028500 or Potri.010G027000 or Potri.008G197400 or Potri.008G197500 | -
AMP aminohydrolase | H2O, water + Adenosine 5-monophosphate + H+, proton => Ammonia + Inosine 5-Monophosphate | chloroplast | 3.5.4.17, 3.5.4.6 | Potri.006G102000 or Potri.016G119300 or Potri.010G034800 | -
IMP_L-Aspartate ligase | Guanosine triphosphate + Aspartate + Inosine 5-Monophosphate => Orthophosphate + Guanosine diphosphate + 2 H+, proton + adenylo-succinate | chloroplast | 6.3.4.4 | LOC113357147 | -
(S)-ureidoglycolate amidohydrolase (decarboxylating) | H2O, water + 2 H+, proton + (S)-Ureidoglycolate => CO2, carbon dioxide + 2 Ammonia + Glyoxylate | chloroplast | 3.5.1.116 | Potri.010G076100 | -
guanosine:phosphate alpha-D-ribosyltransferase | Orthophosphate + 2 H+, proton + Guanosine => alpha-D-Ribose 1-phosphate + Guanine | chloroplast | 2.4.2.1, 2.4.2.15 | Potri.001G272700 or Potri.015G038800 or Potri.006G095000 or Potri.005G239900 or Potri.003G126800 or Potri.012G047600 or Potri.001G464400 or Potri.002G167800 or Potri.016G107300 or Potri.009G040200 or Potri.001G104600 or Potri.003G125400 or Potri.016G109300 or Potri.001G272800 or Potri.001G106100 or Potri.011G162500 or Potri.016G033200 or Potri.001G246900 or Potri.009G067200 or Potri.014G094900 or Potri.002G021800 or Potri.009G067100 or Potri.006G035400 | -
allantoate amidinohydrolase (decarboxylating) | H2O, water + H+, proton + Allantoate => CO2, carbon dioxide + Ammonia + (S)-Ureidoglycine | chloroplast | 3.5.3.9 | Potri.001G160100 | -
ureidoglycine aminohydrolase; | H2O, water + H+, proton + (S)-Ureidoglycine => Ammonia + (S)-Ureidoglycolate | chloroplast | 3.5.3.26 | Potri.001G150800 or Potri.003G083600 | -
ATP:guanosine 5'-phosphotransferase | Adenosine 5-triphosphate + H+, proton + Guanosine => Adenosine 5-diphosphate + GMP | chloroplast | 2.7.1.73 | - | -
guanosine 5'-monophosphate phosphohydrolase | H2O, water + GMP => Orthophosphate + 2 H+, proton + Guanosine | chloroplast | 3.1.3.5 | lcl_NC_039359.1_prot_XP_026446408.1_672 | -
N6-(1,2-dicarboxyethyl)AMP AMP-lyase (fumarate-forming) | adenylo-succinate => Adenosine 5-monophosphate + Fumarate | chloroplast | 4.3.2.2 | - | -
ATP:GDP phosphotransferase | Adenosine 5-triphosphate + Guanosine diphosphate => Adenosine 5-diphosphate + Guanosine triphosphate | chloroplast | 2.7.4.6 | LOC113276495 or LOC113281551 | -
inosine 5'-monophosphate phosphohydrolase | H2O, water + Inosine 5-Monophosphate => Orthophosphate + Inosine | chloroplast | 3.1.3.5, 3.1.3.99 | lcl_NC_039359.1_prot_XP_026446408.1_672 | -
ADP-ribose ribophosphohydrolase | H2O, water + ADP-ribose => Adenosine 5-monophosphate + 4 H+, proton + D-Ribose 5-phosphate | chloroplast | 3.6.1.13, 3.6.1.21, 3.6.1.53 | LOC113274972 or LOC113304531 | -
rxn01375 | H2O, water + ADP-ribose => Adenosine 5-monophosphate + 2 H+, proton + alpha-D-Ribose 1-phosphate | chloroplast | 3.6.1.21 | LOC113274972 or LOC113304531 | -
xanthosine 5'-phosphate phosphohydrolase | H2O, water + Xanthosine 5'-phosphate => Orthophosphate + 2 H+, proton + Xanthosine | chloroplast | 3.1.3.5 | lcl_NC_039359.1_prot_XP_026446408.1_672 | -
(S)-allantoin amidohydrolase | H2O, water + (S)-Allantoin => Allantoate | chloroplast | 3.5.2.5 | Potri.004G041800 or Potri.011G051100 | -
allantoate amidinohydrolase | H2O, water + Allantoate => Urea + (S)-Ureidoglycolate | chloroplast | 3.5.3.4 | - | -
xanthosine-5'-phosphate:ammonia ligase (AMP-forming) | Adenosine 5-triphosphate + Ammonia + Xanthosine 5'-phosphate => Diphosphate, Pyrophosphate + Adenosine 5-monophosphate + 2 H+, proton + GMP | chloroplast | 6.3.5.2 | - | -
ATP:dADP phosphotransferase | Adenosine 5-triphosphate + dADP => Adenosine 5-diphosphate + dATP | chloroplast | 2.7.4.6 | LOC113276495 or LOC113281551 | -

Genes: LOC113355935, LOC113276495, LOC113281551, LOC113283092, LOC113297408, LOC113299801, LOC113301994, LOC113303712, LOC113319416, lcl_NC_039364.1_prot_XP_026401644.1_2148, lcl_NC_039365.1_prot_XP_026406604.1_2706, LOC113284117, LOC113316657, lcl_NC_039358.1_prot_XP_026420597.1_6899, lcl_NC_039362.1_prot_XP_026389321.1_5906, LOC113357147, LOC113356665, LOC113274972, LOC113304531, LOC113275010, LOC113304587, lcl_NC_039361.1_prot_XP_026380222.1_1045, lcl_NC_039365.1_prot_XP_026409513.1_1039, lcl_NC_039359.1_prot_XP_026446408.1_672, lcl_NC_039358.1_prot_XP_026419854.1_6684, lcl_NC_039358.1_prot_XP_026419859.1_6685, lcl_NC_039360.1_prot_XP_026458002.1_6128, lcl_NC_039360.1_prot_XP_026458003.1_6129, lcl_NC_039362.1_prot_XP_026389195.1_5709, Potri.011G000100, Potri.010G076100, Potri.004G041800, Potri.011G051100, Potri.001G272700, Potri.015G038800, Potri.006G095000, Potri.005G239900, Potri.003G126800, Potri.012G047600, Potri.001G464400, Potri.002G167800, Potri.016G107300, Potri.009G040200, Potri.001G104600, Potri.003G125400, Potri.016G109300, Potri.001G272800, Potri.001G106100, Potri.011G162500, Potri.016G033200, Potri.001G246900, Potri.009G067200, Potri.014G094900, Potri.002G021800, Potri.009G067100, Potri.006G035400, Potri.001G160100, Potri.006G102000, Potri.016G119300, Potri.010G034800, Potri.001G150800, Potri.003G083600, Potri.007G144600, Potri.013G028500, Potri.010G027000, Potri.008G197400, Potri.008G197500

Subsystem: Purine metabolism